BiGGr 562_13753: Cofactor and Prosthetic Group Metabolism
Organism: Escherichia coli (genome 562.13753)
5 reactions and 7 genes.
The model file names no subsystems; reactions are grouped by the subsystem or pathway that their identifiers have in BiGG, VMH, KEGG or MetaCyc, so a group may be only a fragment of its pathway.

- 5-amino-6-(D-ribitylamino)uracil + (2S)-2-hydroxy-3-oxobutyl phosphate(2-) => 6,7-dimethyl-8-(1-D-ribityl)lumazine + 2 H2O + phosphate in the cytosol. riboflavin synthase, encoded by MAILLFGJ_00961.
- ATP(4-) + pyridoxal => ADP(3-) + hydron + pyridoxal 5'-phosphate(2-) in the cytosol. pyridoxal kinase, encoded by MAILLFGJ_03026 or MAILLFGJ_02181.
- 2 hydron + 2 superoxide => hydrogen peroxide + dioxygen in the cytosol. superoxide dismutase, encoded by MAILLFGJ_04651 or MAILLFGJ_02201.
- 5-(2-hydroxyethyl)-4-methylthiazole + ATP(4-) => 4-methyl-5-(2-phosphonatooxyethyl)thiazole(2-) + ADP(3-) + hydron in the cytosol. hydroxyethylthiazole kinase, encoded by MAILLFGJ_02733.
- (R)-4'-phosphonatopantothenate(3-) + CTP(4-) + L-cysteine zwitterion => N-[(R)-4-phosphonatopantothenoyl]-L-cysteinate(3-) + cytidine 5'-monophosphate(2-) + hydron + diphosphate(3-) in the cytosol. phosphopantothenate-cysteine ligase, encoded by MAILLFGJ_04374.